KBase model GCF_000759475.1: Valine, leucine and isoleucine biosynthesis
Organism: Pantoea rwandensis
9 reactions and 8 genes.
The model file names no subsystems; reactions are grouped by the subsystem or pathway that their identifiers have in BiGG, VMH, KEGG or MetaCyc, so a group may be only a fragment of its pathway.

reaction | equation | compartment | EC | gene rule | PMID
rxn03436_c0: (S)-2-Aceto-2-hydroxybutanoate:NADP+ oxidoreductase (isomerizing) | 2-Aceto-2-hydroxybutanoate ⇌ (R)-3-Hydroxy-3-methyl-2-oxopentanoate | cytosol | 1.1.1.86, 5.4.99.3 | LH22_RS03105 | -
rxn03435_c0: (R)-2,3-Dihydroxy-3-methylpentanoate:NADP+ oxidoreductase (isomerizing) | NADP + 2,3-Dihydroxy-3-methylvalerate ⇌ NADPH + H+ + (R)-3-Hydroxy-3-methyl-2-oxopentanoate | cytosol | 1.1.1.86 | LH22_RS03105 | -
rxn00904_c0: L-Valine:pyruvate aminotransferase | Pyruvate + L-Valine ⇌ L-Alanine + 3-Methyl-2-oxobutanoate | cytosol | 2.6.1.66 | LH22_RS02100 | -
rxn00902_c0: acetyl-CoA:3-methyl-2-oxobutanoate C-acetyltransferase (thioester-hydrolysing, carboxymethyl-forming) | H2O + Acetyl-CoA + 3-Methyl-2-oxobutanoate → CoA + H+ + 2-Isopropylmalate | cytosol | 2.3.3.13, 4.1.3.12 | LH22_RS12995 and LH22_RS18415 | -
rxn02789_c0: 2-Isopropylmalate hydro-lyase | 2-Isopropylmalate ⇌ H2O + 2-Isopropylmaleate | cytosol | 4.2.1.33 | LH22_RS18430 or LH22_RS18425 or (LH22_RS18425 and LH22_RS18430) | -
rxn02811_c0: 3-Isopropylmalate hydro-lyase | 3-Isopropylmalate ⇌ H2O + 2-Isopropylmaleate | cytosol | 4.2.1.33 | LH22_RS18430 or LH22_RS18425 or (LH22_RS18425 and LH22_RS18430) | -
rxn03062_c0: 3-Isopropylmalate:NAD+ oxidoreductase | NAD + 3-Isopropylmalate ⇌ NADH + H+ + 2-isopropyl-3-oxosuccinate | cytosol | 1.1.1.85 | LH22_RS18420 | -
rxn03437_c0: (R)-2,3-Dihydroxy-3-methylpentanoate hydro-lyase | 2,3-Dihydroxy-3-methylvalerate → H2O + 3MOP | cytosol | 4.2.1.9 | LH22_RS03090 | -
rxn03068_c0: (R)-2,3-Dihydroxy-3-methylbutanoate:NADP+ oxidoreductase (isomerizing) | NADP + 2,3-Dihydroxy-isovalerate ⇌ NADPH + H+ + 2-Oxo-3-hydroxyisovalerate | cytosol | 1.1.1.86 | LH22_RS03105 | -